# De Novo Triacylglycerol Biosynthesis TG(20:2(11Z,14Z)/22:1(13Z)/22:5(7Z,10Z,13Z,16Z,19Z)) (SMP0091833, PW092854)

Organism: Rattus norvegicus
Category: Metabolic

## Steps
1. NADH + Dihydroxyacetone phosphate + Hydrogen Ion => NAD + Glycerol 3-phosphate; enzyme: Glycerol-3-phosphate dehydrogenase [NAD(+)], cytoplasmic (Gpd1l)
2. Eicosadienoyl-CoA + Glycerol 3-phosphate => Coenzyme A + LPA(20:2(11Z,14Z)/0:0); enzyme: Glycerol-3-phosphate acyltransferase 2, mitochondrial (Gpat2)
3. Transport: LPA(20:2(11Z,14Z)/0:0) [Mitochondrial Outer Membrane] => LPA(20:2(11Z,14Z)/0:0) [Endoplasmic Reticulum Membrane]
4. LPA(20:2(11Z,14Z)/0:0) + Erucoyl-CoA => Coenzyme A + PA(20:2(11Z,14Z)/22:1(13Z)); enzyme: 1-acylglycerol-3-phosphate O-acyltransferase 1
5. Water + PA(20:2(11Z,14Z)/22:1(13Z)) => DG(20:2(11Z,14Z)/22:1(13Z)/0:0) + Phosphate; enzyme: Lipin 2
6. Clupanodonoyl-CoA + DG(20:2(11Z,14Z)/22:1(13Z)/0:0) => Coenzyme A + TG(20:2(11Z,14Z)/22:1(13Z)/22:5(7Z,10Z,13Z,16Z,19Z)); enzyme: Diacylglycerol O-acyltransferase (Dgat1)

## Linked pathways
Glycolysis via Dihydroxyacetone phosphate

## Proteins
Glycerol-3-phosphate dehydrogenase [NAD(+)] (Gpd1l, D3ZAP9); Glycerol-3-phosphate acyltransferase 2, mitochondrial (Gpat2, D3ZI76); 1-acylglycerol-3-phosphate O-acyltransferase 1; Lipin 2; Diacylglycerol O-acyltransferase 1 (Dgat1, Q9ERM3)

## Metabolites
Clupanodonoyl-CoA; Coenzyme A; DG(20:2(11Z,14Z)/22:1(13Z)/0:0); Dihydroxyacetone phosphate; Eicosadienoyl-CoA; Erucoyl-CoA; Glycerol 3-phosphate; Hydrogen Ion; LPA(20:2(11Z,14Z)/0:0); NAD; NADH; PA(20:2(11Z,14Z)/22:1(13Z)); Phosphate; TG(20:2(11Z,14Z)/22:1(13Z)/22:5(7Z,10Z,13Z,16Z,19Z)); Water

## Description
A triglyceride (TG, triacylglycerol, TAG, or triacylglyceride) is an ester derived from glycerol and three fatty acids. Triglycerides are the main constituents of body fat in humans and other animals, as well as vegetable fat. They are also present in the blood to enable the bidirectional transference of adipose fat and blood glucose from the liver, and are a major component of human skin oils (Wikipedia). De novo biosynthesis of triglycerides is also known as the phosphatidic acid pathway, and it is mainly associated with the liver and adipose tissue. All membrane-localized enzymes are coloured dark green in the image. First, dihydroxyacetone phosphate (or glycerone phosphate) from glycolysis is used by the cytosolic enzyme glycerol-3-phosphate dehydrogenase [NAD(+)] to synthesize sn-glycerol 3-phosphate. Second, the mitochondrial outer membrane enzyme glycerol-3-phosphate acyltransferase esterifies an acyl-group to the sn-1 position of sn-glycerol 3-phosphate to form 1-acyl-sn-glycerol 3-phosphate (lysophosphatidic acid or LPA). The next three steps are localized to the endoplasmic reticulum membrane. The enzyme 1-acyl-sn-glycerol-3-phosphate acyltransferase converts LPA into phosphatidic acid (1,2-diacyl-sn-glycerol 3-phosphate) by esterifying an acyl-group to the sn-2 position of the glycerol backbone. Next, magnesium-dependent phosphatidate phosphatase catalyzes the conversion of phosphatidic acid into diacylglycerol. Last, the enzyme diacylglycerol O-acyltransferase synthesizes triacylglycerol from diacylglycerol and a fatty acyl-CoA.